Valine, leucine and isoleucine degradation in an organism or community that the file does not name
Subsystem of SRR9222331.asm1 (Gibbons-Lab/2021_microbiome_course_data), a genome-scale metabolic model of an organism or community that the file does not name. It holds 6 reactions and 2 genes.
The model file names no subsystems; reactions are grouped by the subsystem or pathway that their identifiers have in BiGG, VMH, KEGG or MetaCyc, so a group may be only a fragment of its pathway.

reaction | equation | compartment | EC | gene rule | PMID
ECOAH12: 3-hydroxyacyl-CoA dehydratase (3-hydroxyisobutyryl-CoA) (mitochondria) | 2-Methylprop-2-enoyl-CoA + H2O -> (S)-3-Hydroxyisobutyryl-CoA | cytosol | 4.2.1.17 | - | -
MCCC: Methylcrotonoyl-CoA carboxylase | 3-Methylbut-2-enoyl-CoA + ATP + Bicarbonate -> 3-Methylglutaconyl-CoA + ADP + H+ + Phosphate | cytosol | 6.4.1.4 | k79_27_76 | -
MGCH: Methylglutaconyl-CoA hydratase | 3-Methylglutaconyl-CoA + H2O <-> Hydroxymethylglutaryl CoA | cytosol | 4.2.1.18 | - | -
OIVD1r: 2-oxoisovalerate dehydrogenase (acylating; 4-methyl-2-oxopentaoate) | 4-Methyl-2-oxopentanoate + Coenzyme A + Nicotinamide adenine dinucleotide <-> CO2 + Isovaleryl-CoA + Nicotinamide adenine dinucleotide - reduced | cytosol | 1.2.1.25 | k79_27_30 | -
OIVD2: 2-oxoisovalerate dehydrogenase (acylating; 3-methyl-2-oxobutanoate) | 3-Methyl-2-oxobutanoate + Coenzyme A + Nicotinamide adenine dinucleotide -> CO2 + Isobutyryl-CoA + Nicotinamide adenine dinucleotide - reduced | cytosol | 1.2.1.25 | k79_27_30 | -
OIVD3: 2-oxoisovalerate dehydrogenase (acylating; 3-methyl-2-oxopentanoate) | (S)-3-Methyl-2-oxopentanoate + Coenzyme A + Nicotinamide adenine dinucleotide -> 2-Methylbutanoyl-CoA + CO2 + Nicotinamide adenine dinucleotide - reduced | cytosol | 1.2.1.25 | k79_27_30 | -

Genes: k79_27_76, k79_27_30